One subsystem of AGORA2 Acinetobacter baumannii 48055, a genome-scale metabolic model of Acinetobacter baumannii 48055, version 2.01: 36 reactions and 46 genes.

reaction | equation | compartment | EC | gene rule | PMID
3-hydroxyisobutyryl-CoA hydrolase | (S)-3-Hydroxyisobutyryl-CoA + H2O => 3-hydroxy-2-methylpropanoate + CoA + H+ | cytosol | 3.1.2.4 | H670_RS0113570 or H670_RS0109410 | -
3 hydroxyisobutyrate dehydrogenase | 3-hydroxy-2-methylpropanoate + NAD+ => 2-methyl-3-oxopropanoate + H+ + NADH | cytosol | 1.1.1.31 | H670_RS0109390 or (H670_RS0104160 or H670_RS0100235 or H670_RS0110635 or H670_RS0119550 or H670_RS0119375) | -
methylmalonate-semialdehyde dehydrogenase | 2-methyl-3-oxopropanoate + CoA + NAD+ => CO2 + NADH + Propanoyl-CoA | cytosol | 1.2.1.27 | H670_RS0109385 or H670_RS0102670 or H670_RS0107790 | -
acyl-CoA dehydrogenase (Isobutiryl-CoA) | 2 isobutyryl-CoA(4-) + O2 => 2 2-Methylprop-2-enoyl-CoA + 2 H2O | cytosol | 1.3.8.1 | H670_RS0110590 or H670_RS0100230 or H670_RS0109400 or H670_RS0118355 or H670_RS0110650 | -
2-Methylpropanoyl-coa[c]:(acceptor) 2,3-oxidoreductase | FAD + isobutyryl-CoA(4-) <=> 2-Methylprop-2-enoyl-CoA + FADH2 | cytosol | 1.3.8.1, 1.3.8.7, 1.3.99.12 | H670_RS0113285 | -
dihydroxy-acid dehydratase (2,3-dihydroxy-3-methylbutanoate) | (R)-2,3-Dihydroxy-3-methylbutanoate => 3-methyl-2-oxobutanoate + H2O | cytosol | 4.2.1.9 | 1293574.3.1083.peg | -
3-methyl-2-oxobutanoate synthase | 3-Carboxy-3-hydroxy-4-methylpentanoate + CoA + H+ <=> 3-methyl-2-oxobutanoate + Acetyl-CoA + H2O | cytosol | 2.3.3.13, 4.1.3.12 | 1293574.3.979.peg | -
Valine Transaminase | 2-Oxoglutarate + L-valine <=> 3-methyl-2-oxobutanoate + L-glutamate | cytosol | 2.6.1.42, 2.6.1.6 | 1293574.3.3830_18.peg | -
Isoleucine Transaminase | 2-Oxoglutarate + L-isoleucine <=> 3-methyl-2-oxopentanoate + L-glutamate | cytosol | 2.6.1.42 | 1293574.3.3830_18.peg | -
2-oxoisovalerate dehydrogenase (acylating; 3-methyl-2-oxopentanoate) | 3-methyl-2-oxopentanoate + CoA + NAD+ => 2-methylbutanoyl-CoA(4-) + CO2 + NADH | cytosol | 1.2.1.25 | - | -
(S)-2-methylbutanoyl-coa[c]:acceptor 2,3-oxidoreductase | 2-methylbutanoyl-CoA(4-) + FAD <=> 2-methylcrotonoyl-CoA(4-) + FADH2 | cytosol | 1.3.8.1, 1.3.8.7, 1.3.99.12 | H670_RS0113285 | -
(S)-2-methylbutanoyl-CoA:oxygen 2,3-oxidoreductase | 2 2-methylbutanoyl-CoA(4-) + O2 => 2 2-methylcrotonoyl-CoA(4-) + 2 H2O | cytosol | 1.3.8.1 | (H670_RS0109440 or H670_RS0116490 or H670_RS0103230 or H670_RS0107570 or H670_RS0103515 or H670_RS0114560) or (H670_RS0110590 or H670_RS0118355 or H670_RS0110650 or H670_RS0100230 or H670_RS0109400) | -
Leucine Transaminase | 2-Oxoglutarate + L-leucine <=> 4-methyl-2-oxopentanoate + L-glutamate | cytosol | 2.6.1.42, 2.6.1.6, 2.6.1.67 | 1293574.3.3830_18.peg | -
2-oxoisovalerate dehydrogenase (acylating; 4-methyl-2-oxopentaoate) | 4-methyl-2-oxopentanoate + CoA + NAD+ <=> CO2 + Isovaleryl-CoA + NADH | cytosol | 1.2.1.25 | - | -
3-Methylbutanoyl-CoA:(acceptor) 2,3-oxidoreductase | FAD + Isovaleryl-CoA <=> 3-methylbut-2-enoyl-CoA(4-) + FADH2 | cytosol | 1.3.8.4 | H670_RS0110725 | -
Methylcrotonyl-CoA carboxylase | 3-methylbut-2-enoyl-CoA(4-) + ATP + Bicarbonate <=> trans-3-methylglutaconyl-CoA(5-) + ADP + H+ + phosphate | cytosol | 6.4.1.4 | H670_RS0110710 or (unknown gene and H670_RS0110720) | -
(S)-3-Hydroxy-3-methylglutaryl-CoA hydro-lyase | Hydroxymethylglutaryl-CoA <=> trans-3-methylglutaconyl-CoA(5-) + H2O | cytosol | 4.2.1.18 | H670_RS0110715 | -
(2R,3S)-3-methylmalate:NAD+ oxidoreductase | D-erythro-3-Methylmalate + NAD+ => 2-Oxobutanoate + CO2 + NADH | cytosol | - | 1293574.3.924.peg | -
(S)-2-Aceto-2-hydroxybutanoate pyruvate-lyase (carboxylating) | 2-Oxobutanoate + Hydroxy ethyl Thiamin diphosphate <=> (S)-2-Aceto-2-hydroxybutanoate + Thiamine diphosphate | cytosol | 2.2.1.6 | 1293574.3.1047_6.peg or 1293574.3.1048_7.peg | -
(S)-2-Aceto-2-hydroxybutanoate isomerase | (S)-2-Aceto-2-hydroxybutanoate <=> (R)-3-Hydroxy-3-methyl-2-oxopentanoate | cytosol | 1.1.1.86, 5.4.99.3 | H670_RS0105355 | -
(R)-2,3-Dihydroxy-3-methylpentanoate:NADP+ oxidoreductase | (R)-2,3-Dihydroxy-3-methylpentanoate + NADP+ <=> (R)-3-Hydroxy-3-methyl-2-oxopentanoate + H+ + NADPH | cytosol | 1.1.1.86 | H670_RS0105355 | -
ketol-acid reductoisomerase (2-Acetolactate) | (S)-2-Aceto-2-hydroxybutanoate + H+ + NADPH <=> (R)-2,3-Dihydroxy-3-methylpentanoate + NADP+ | cytosol | 1.1.1.86 | 1293574.3.1049.peg | -
Dihydroxy-acid dehydratase (2,3-dihydroxy-3-methylpentanoate) | (R)-2,3-Dihydroxy-3-methylpentanoate => 3-methyl-2-oxopentanoate + H2O | cytosol | 4.2.1.9 | 1293574.3.1083.peg | -
pyruvatethiamin diphosphate acetaldehydetransferase | H+ + Pyruvate + Thiamine diphosphate => CO2 + Hydroxy ethyl Thiamin diphosphate | cytosol | 2.2.1.6 | H670_RS0102470 or (H670_RS0105345 and H670_RS0105350) or H670_RS0106160 | -
2-Acetolactate pyruvate-lyase (carboxylating) | (S)-2-Acetolactate + Thiamine diphosphate <=> Hydroxy ethyl Thiamin diphosphate + Pyruvate | cytosol | 2.2.1.6 | 1293574.3.1047_6.peg or 1293574.3.1048_7.peg | -
Lipoamide synthase | S-Acetyldihydrolipoamide + Thiamine diphosphate => Hydroxy ethyl Thiamin diphosphate + lipoamide | cytosol | 1.2.4.1 | H670_RS0106160 | -
3-isopropylmalate dehydrogenase (EC 1.1.1.85) | 3-Carboxy-2-hydroxy-4-methylpentanoate + NAD+ <=> 3-Carboxy-4-methyl-2-oxopentanoate + H+ + NADH | cytosol | 1.1.1.85 | 1293574.3.924.peg | -
2-Oxo-4-methyl-3-carboxypentanoate decarboxylation | 3-Carboxy-4-methyl-2-oxopentanoate + H+ => 4-methyl-2-oxopentanoate + CO2 | cytosol | 1.1.1.85 | - | -
3-isopropylmalate dehydratase | 3-Carboxy-2-hydroxy-4-methylpentanoate <=> 2-Isopropylmaleate + H2O | cytosol | 4.2.1.33 | 1293574.3.921_15.peg or 1293574.3.922_16.peg | -
2-isopropylmalate hydratase | 2-Isopropylmaleate + H2O <=> 3-Carboxy-3-hydroxy-4-methylpentanoate | cytosol | 4.2.1.33 | 1293574.3.921_15.peg or 1293574.3.922_16.peg | -
ketol-acid reductoisomerase (2,3-dihydroxy-3-methylbutanoate) | (R)-2,3-Dihydroxy-3-methylbutanoate + NADP+ <=> (S)-2-Acetolactate + H+ + NADPH | cytosol | 1.1.1.86 | 1293574.3.1049.peg | -
(S)-2-Acetolactate isomerase | (S)-2-Acetolactate <=> 2-Oxo-3-hydroxyisovalerate | cytosol | 5.4.99.3, 1.1.1.86 | 1293574.3.1049.peg | -
ketol-acid reductoisomerase (2,3-dihydroxy-3-methylbutanoate) | (R)-2,3-Dihydroxy-3-methylbutanoate + NADP+ <=> 2-Oxo-3-hydroxyisovalerate + H+ + NADPH | cytosol | 1.1.1.86 | 1293574.3.1049.peg | -
2-Methylacetyl-CoA thiolase | 2-methylacetoacetyl-CoA(4-) + CoA => Acetyl-CoA + Propanoyl-CoA | cytosol | 2.3.1.16 | H670_RS0108800 or H670_RS0111660 or H670_RS0119545 or H670_RS0117530 or H670_RS0104155 | -
methylmalonate-semialdehyde dehydrogenase (malonic semialdehyde) | CoA + 3-oxopropanoate + NAD+ => Acetyl-CoA + CO2 + NADH | cytosol | 1.2.1.27 | H670_RS0107790 or H670_RS0102670 or H670_RS0109385 | -
3-oxoacid CoA-transferase (Succinyl-CoA: acetoacetate) | Acetoacetate + Succinyl-CoA => Acetoacetyl-CoA + Succinate | cytosol | 2.8.3.5 | - | -

Genes: H670_RS0105355, H670_RS0113285, H670_RS0113570, H670_RS0109410, 1293574.3.979.peg, 1293574.3.1047_6.peg, 1293574.3.1048_7.peg, H670_RS0102470, H670_RS0105345, H670_RS0105350, H670_RS0106160, H670_RS0109440, H670_RS0116490, H670_RS0103230, H670_RS0107570, H670_RS0103515, H670_RS0114560, H670_RS0110590, H670_RS0118355, H670_RS0110650, H670_RS0100230, H670_RS0109400, H670_RS0110725, 1293574.3.1049.peg, 1293574.3.1083.peg, H670_RS0109390, H670_RS0104160, H670_RS0100235, H670_RS0110635, H670_RS0119550, H670_RS0119375, 1293574.3.3830_18.peg, 1293574.3.924.peg, 1293574.3.921_15.peg, 1293574.3.922_16.peg, H670_RS0108800, H670_RS0111660, H670_RS0119545, H670_RS0117530, H670_RS0104155, H670_RS0110710, H670_RS0110720, H670_RS0110715, H670_RS0109385, H670_RS0102670, H670_RS0107790

Subsystem: Valine, leucine, and isoleucine metabolism